One subsystem of AGORA2 Peptoniphilus lacrimalis DSM 7455, a genome-scale metabolic model of Peptoniphilus lacrimalis DSM 7455, version 2.01: 7 reactions and 7 genes.
Reactions are grouped by the subsystem they have in other AGORA2 strains.

1. 2-Hydroxybutyrate:NAD+ Oxidoreductase, EC 1.1.1.27
   2-Hydroxybutyrate + NAD+ <-> 2-Oxobutanoate + H+ + NADH  (cytoplasm)
   Genes: g.29655.CDS.755 or g.29655.CDS.272

2. (S)-Methylmalonyl-CoA hydrolase
   H2O + (S)-methylmalonyl-CoA(5-) <-> Methylmalonate + CoA + H+  (cytoplasm)
   Genes: g.29655.CDS.495

3. 3-Oxopropanoate:NADP+ oxidoreductase (decarboxylating, CoA-acetylating)
   CoA + 3-oxopropanoate + NADP+ <-> H+ + Malonyl-CoA + NADPH  (cytoplasm)
   Genes: g.29655.CDS.1576

4. Malonyl CoA pyruvate carboxytransferase
   Malonyl-CoA + Pyruvate <-> Acetyl-CoA + Oxaloacetate  (cytoplasm)
   Genes: g.29655.CDS.1395

5. S 2 Methyl 3 oxopropanoyl CoA pyruvate carboxyltransferase
   (S)-methylmalonyl-CoA(5-) + Pyruvate <-> Oxaloacetate + Propanoyl-CoA  (cytoplasm)
   Genes: g.29655.CDS.1395

6. Phosphate acetyltransferase, EC 2.3.1.8
   phosphate + Propanoyl-CoA -> CoA + Propanoyl phosphate  (cytoplasm)
   Genes: g.29655.CDS.697

7. Propionate kinase, EC 2.7.2.1
   ADP + Propanoyl phosphate <-> ATP + Propionate  (cytoplasm)
   Genes: g.29655.CDS.1678

Genes: g.29655.CDS.755, g.29655.CDS.272, g.29655.CDS.1395, g.29655.CDS.495, g.29655.CDS.1576, g.29655.CDS.1678, g.29655.CDS.697

Subsystem: Propanoate metabolism